2-Oxocarboxylic acid metabolism - Haemophilus haemolyticus
KEGG pathway hhz01210
Organism: Haemophilus haemolyticus (Prokaryotes > Bacteria > other Gammaproteobacteria > Haemophilus)
The steps and any description are KEGG's general ones. This genome's genes are matched to them by orthology.
Class: Pathway map

Valine/isoleucine biosynthesis, pyruvate => valine / 2-oxobutanoate => isoleucine (module M00019, complete in this genome)
1) Pyruvate => (S)-2-Acetolactate. (S)-2-Acetolactate + CO2 <=> 2 Pyruvate (R00226, EC 2.2.1.6). Catalysed by acetolactate synthase I/II/III large subunit: ilvG (NCTC10839_00363), ilvI (NCTC10839_01273); acetolactate synthase I/III small subunit: ilvH (NCTC10839_01274); acetolactate synthase II small subunit: ilvM (NCTC10839_00364).
2) (S)-2-Acetolactate <=> 3-Hydroxy-3-methyl-2-oxobutanoic acid (R05071, EC 1.1.1.86). Catalysed by ketol-acid reductoisomerase: ilvC (NCTC10839_00540).
3) 3-Hydroxy-3-methyl-2-oxobutanoic acid => (R)-2,3-Dihydroxy-3-methylbutanoate. (R)-2,3-Dihydroxy-3-methylbutanoate + NADP+ <=> 3-Hydroxy-3-methyl-2-oxobutanoic acid + NADPH + H+ (R04440, EC 1.1.1.86). Catalysed by ketol-acid reductoisomerase: ilvC.
Alternative to steps 2-3: (S)-2-Acetolactate => (R)-2,3-Dihydroxy-3-methylbutanoate. (R)-2,3-Dihydroxy-3-methylbutanoate + NADP+ <=> (S)-2-Acetolactate + NADPH + H+ (R04439, EC 1.1.1.86). Catalysed by ketol-acid reductoisomerase: ilvC.
4) (R)-2,3-Dihydroxy-3-methylbutanoate => 3-Methyl-2-oxobutanoic acid. (R)-2,3-Dihydroxy-3-methylbutanoate <=> 3-Methyl-2-oxobutanoic acid + H2O (R04441, EC 4.2.1.9). Catalysed by dihydroxy-acid dehydratase: ilvD (NCTC10839_00365).
5) 3-Methyl-2-oxobutanoic acid <=> L-Valine. L-Valine + 2-Oxoglutarate <=> 3-Methyl-2-oxobutanoic acid + L-Glutamate (R01214, EC 2.6.1.42). Catalysed by branched-chain amino acid aminotransferase: ilvE (NCTC10839_01743).
6) New starting compound: 2-Oxobutanoate => (S)-2-Aceto-2-hydroxybutanoate. Pyruvate + 2-Oxobutanoate <=> (S)-2-Aceto-2-hydroxybutanoate + CO2 (R08648, EC 2.2.1.6). Catalysed by acetolactate synthase I/II/III large subunit: ilvG, ilvI; acetolactate synthase I/III small subunit: ilvH; acetolactate synthase II small subunit: ilvM.
7) (S)-2-Aceto-2-hydroxybutanoate <=> (R)-3-Hydroxy-3-methyl-2-oxopentanoate (R05069, EC 1.1.1.86). Catalysed by ketol-acid reductoisomerase: ilvC.
8) (R)-3-Hydroxy-3-methyl-2-oxopentanoate => (R)-2,3-Dihydroxy-3-methylpentanoate. (R)-2,3-Dihydroxy-3-methylpentanoate + NADP+ <=> (R)-3-Hydroxy-3-methyl-2-oxopentanoate + NADPH + H+ (R05068, EC 1.1.1.86). Catalysed by ketol-acid reductoisomerase: ilvC.
9) (R)-2,3-Dihydroxy-3-methylpentanoate => (S)-3-Methyl-2-oxopentanoic acid. (R)-2,3-Dihydroxy-3-methylpentanoate <=> (S)-3-Methyl-2-oxopentanoic acid + H2O (R05070, EC 4.2.1.9). Catalysed by dihydroxy-acid dehydratase: ilvD.
10) (S)-3-Methyl-2-oxopentanoic acid <=> L-Isoleucine. L-Isoleucine + 2-Oxoglutarate <=> (S)-3-Methyl-2-oxopentanoic acid + L-Glutamate (R02199, EC 2.6.1.42). Catalysed by branched-chain amino acid aminotransferase: ilvE.

Leucine biosynthesis, 2-oxoisovalerate => 2-oxoisocaproate (module M00432, complete in this genome)
1) 3-Methyl-2-oxobutanoic acid + Acetyl-CoA => alpha-Isopropylmalate. alpha-Isopropylmalate + CoA <=> Acetyl-CoA + 3-Methyl-2-oxobutanoic acid + H2O (R01213, EC 2.3.3.13). Catalysed by 2-isopropylmalate synthase: leuA (NCTC10839_00007).
2) alpha-Isopropylmalate => (2R,3S)-3-Isopropylmalate. alpha-Isopropylmalate <=> 2-Isopropylmaleate + H2O (R03968, EC 4.2.1.33). Catalysed by 3-isopropylmalate/(R)-2-methylmalate dehydratase large subunit: leuC (NCTC10839_00005); 3-isopropylmalate/(R)-2-methylmalate dehydratase small subunit: leuD1 (NCTC10839_00004). Then: (2R,3S)-3-Isopropylmalate <=> 2-Isopropylmaleate + H2O (R04001, EC 4.2.1.33). Catalysed by 3-isopropylmalate/(R)-2-methylmalate dehydratase large subunit: leuC; 3-isopropylmalate/(R)-2-methylmalate dehydratase small subunit: leuD1.
3) (2R,3S)-3-Isopropylmalate => 4-Methyl-2-oxopentanoate. (2R,3S)-3-Isopropylmalate + NAD+ <=> (2S)-2-Isopropyl-3-oxosuccinate + NADH + H+ (R04426, EC 1.1.1.85). Catalysed by 3-isopropylmalate dehydrogenase: leuB (NCTC10839_00006). Then: 4-Methyl-2-oxopentanoate + CO2 <=> (2S)-2-Isopropyl-3-oxosuccinate (R01652). Non-enzymatic.

Isoleucine biosynthesis, pyruvate => 2-oxobutanoate (module M00535, partly present)
1) Pyruvate => (R)-2-Methylmalate. Reaction R07399. No gene is listed for this step.
2) (R)-2-Methylmalate => 2-Methylmaleate. (R)-2-Methylmalate <=> 2-Methylmaleate + H2O (R03896, EC 4.2.1.35). Catalysed by 3-isopropylmalate/(R)-2-methylmalate dehydratase large subunit: leuC; 3-isopropylmalate/(R)-2-methylmalate dehydratase small subunit: leuD1.
3) 2-Methylmaleate => D-erythro-3-Methylmalate. 2-Methylmaleate + H2O <=> D-erythro-3-Methylmalate (R03898, EC 4.2.1.35). Catalysed by 3-isopropylmalate/(R)-2-methylmalate dehydratase large subunit: leuC; 3-isopropylmalate/(R)-2-methylmalate dehydratase small subunit: leuD1.
4) D-erythro-3-Methylmalate => 2-Oxobutanoate. 2-Oxobutanoate + CO2 + NADH + H+ <=> D-erythro-3-Methylmalate + NAD+ (R00994, EC 1.1.1.85). Catalysed by 3-isopropylmalate dehydrogenase: leuB.

Further reactions
L-Aspartate => 4-Phospho-L-aspartate. ATP + L-Aspartate <=> ADP + 4-Phospho-L-aspartate (R00480, EC 2.7.2.4). Catalysed by aspartate kinase: lysC (NCTC10839_01241).
4-Phospho-L-aspartate => L-Aspartate 4-semialdehyde. L-Aspartate 4-semialdehyde + Orthophosphate + NADP+ <=> 4-Phospho-L-aspartate + NADPH + H+ (R02291, EC 1.2.1.11). Catalysed by aspartate-semialdehyde dehydrogenase: asd (NCTC10839_00562).
2-Oxoglutarate <=> L-Glutamate. L-Alanine + 2-Oxoglutarate <=> Pyruvate + L-Glutamate (R00258, EC 2.6.1.2). Catalysed by alanine-synthesizing transaminase: NCTC10839_00881.
Links 2-Oxoglutarate + L-Phenylalanine and L-Glutamate + Phenylpyruvate. L-Phenylalanine + 2-Oxoglutarate <=> Phenylpyruvate + L-Glutamate (R00694, EC 2.6.1.1). Catalysed by aspartate aminotransferase: aspC (NCTC10839_01603).
Links 2-Oxoglutarate + L-Tyrosine and L-Glutamate + 3-(4-Hydroxyphenyl)pyruvate. L-Tyrosine + 2-Oxoglutarate <=> 3-(4-Hydroxyphenyl)pyruvate + L-Glutamate (R00734, EC 2.6.1.1). Catalysed by aspartate aminotransferase: aspC.
2-Oxoglutarate => Succinyl-CoA. 2-Oxoglutarate + CoA + NAD+ <=> Succinyl-CoA + CO2 + NADH + H+ (R08549, EC 1.2.1.105). Catalysed by 2-oxoglutarate dehydrogenase E1 component: sucA (NCTC10839_01214); dihydrolipoyl dehydrogenase: lpdA (NCTC10839_01703); 2-oxoglutarate dehydrogenase E2 component (dihydrolipoamide succinyltransferase): sucB (NCTC10839_01215).
2-Oxoadipate => Glutaryl-CoA. 2-Oxoadipate + CoA + NAD+ <=> Glutaryl-CoA + CO2 + NADH + H+ (R01933, EC 1.2.1.-). Catalysed by dihydrolipoyl dehydrogenase: lpdA; 2-oxoglutarate dehydrogenase E2 component (dihydrolipoamide succinyltransferase): sucB.
Pyruvate => Acetyl-CoA. Pyruvate + CoA + NAD+ <=> Acetyl-CoA + CO2 + NADH + H+ (R00209, EC 1.2.1.104). Catalysed by pyruvate dehydrogenase E1 component: aceE (NCTC10839_01701); dihydrolipoyl dehydrogenase: lpdA; pyruvate dehydrogenase E2 component (dihydrolipoyllysine-residue acetyltransferase): aceF (NCTC10839_01702).
3-Methyl-2-oxobutanoic acid => 2-Methylpropanoyl-CoA. 3-Methyl-2-oxobutanoic acid + CoA + NAD+ <=> 2-Methylpropanoyl-CoA + CO2 + NADH + H+ (R01210, EC 1.2.1.25). Catalysed by dihydrolipoyl dehydrogenase: lpdA.
2-Oxobutanoate <=> (S)-2-Aminobutanoate. (S)-2-Aminobutanoate + 2-Oxoglutarate <=> 2-Oxobutanoate + L-Glutamate (R10991, EC 2.6.1.42). Catalysed by branched-chain amino acid aminotransferase: ilvE.
(S)-3-Methyl-2-oxopentanoic acid => (S)-2-Methylbutanoyl-CoA. (S)-3-Methyl-2-oxopentanoic acid + CoA + NAD+ <=> (S)-2-Methylbutanoyl-CoA + CO2 + NADH + H+ (R03171, EC 1.2.1.25). Catalysed by dihydrolipoyl dehydrogenase: lpdA.
Oxaloacetate <=> L-Aspartate. L-Aspartate + 2-Oxoglutarate <=> Oxaloacetate + L-Glutamate (R00355, EC 2.6.1.1). Catalysed by aspartate aminotransferase: aspC.
alpha-Isopropylmalate => (2R,3S)-3-Isopropylmalate. (2R,3S)-3-Isopropylmalate <=> alpha-Isopropylmalate (R10170, EC 4.2.1.33). Catalysed by 3-isopropylmalate/(R)-2-methylmalate dehydratase large subunit: leuC; 3-isopropylmalate/(R)-2-methylmalate dehydratase small subunit: leuD1.
(2R,3S)-3-Isopropylmalate => 4-Methyl-2-oxopentanoate. (2R,3S)-3-Isopropylmalate + NAD+ <=> 4-Methyl-2-oxopentanoate + CO2 + NADH + H+ (R10052, EC 1.1.1.85). Catalysed by 3-isopropylmalate dehydrogenase: leuB.
4-Methyl-2-oxopentanoate <=> L-Leucine. L-Leucine + 2-Oxoglutarate <=> 4-Methyl-2-oxopentanoate + L-Glutamate (R01090, EC 2.6.1.42). Catalysed by branched-chain amino acid aminotransferase: ilvE.
4-Methyl-2-oxopentanoate => 3-Methylbutanoyl-CoA. 4-Methyl-2-oxopentanoate + CoA + NAD+ <=> 3-Methylbutanoyl-CoA + CO2 + NADH + H+ (R01651, EC 1.2.1.25). Catalysed by dihydrolipoyl dehydrogenase: lpdA.
2-(2'-Methylthio)ethylmalic acid <=> 3-(2'-Methylthio)ethylmalic acid (R08620, EC 4.2.1.170). Catalysed by 3-isopropylmalate/(R)-2-methylmalate dehydratase large subunit: leuC.
Links 2-Oxo-5-methylthiopentanoic acid and Homomethionine. 2-Oxo-5-methylthiopentanoic acid + L-Amino acid <=> Homomethionine + 2-Oxo acid (R08622, EC 2.6.1.-). Catalysed by branched-chain amino acid aminotransferase: ilvE.
2-(3'-Methylthio)propylmalic acid <=> 3-(3'-Methylthio)propylmalic acid (R08624, EC 4.2.1.170). Catalysed by 3-isopropylmalate/(R)-2-methylmalate dehydratase large subunit: leuC.
Links 2-Oxo-6-methylthiohexanoic acid and Dihomomethionine. 2-Oxo-6-methylthiohexanoic acid + L-Amino acid <=> Dihomomethionine + 2-Oxo acid (R08626, EC 2.6.1.-). Catalysed by branched-chain amino acid aminotransferase: ilvE.
2-(4'-Methylthio)butylmalic acid <=> 3-(4'-Methylthio)butylmalic acid (R08628, EC 4.2.1.170). Catalysed by 3-isopropylmalate/(R)-2-methylmalate dehydratase large subunit: leuC.
2-(5'-Methylthio)pentylmalic acid <=> 3-(5'-Methylthio)pentylmalic acid (R08634, EC 4.2.1.170). Catalysed by 3-isopropylmalate/(R)-2-methylmalate dehydratase large subunit: leuC.
2-(6'-Methylthio)hexylmalic acid <=> 3-(6'-Methylthio)hexylmalic acid (R08641, EC 4.2.1.170). Catalysed by 3-isopropylmalate/(R)-2-methylmalate dehydratase large subunit: leuC.
2-(7'-Methylthio)heptylmalic acid <=> 3-(7'-Methylthio)heptylmalic acid (R08645, EC 4.2.1.170). Catalysed by 3-isopropylmalate/(R)-2-methylmalate dehydratase large subunit: leuC.

Modules complete in this genome
Valine/isoleucine biosynthesis, pyruvate => valine / 2-oxobutanoate => isoleucine (M00019)
Citrate cycle, second carbon oxidation, 2-oxoglutarate => oxaloacetate (M00011)
Leucine biosynthesis, 2-oxoisovalerate => 2-oxoisocaproate (M00432)
Pyruvate oxidation, pyruvate => acetyl-CoA (M00307)
